One subsystem of AGORA 1.03 Bacteroides sp. 3_1_40A, a genome-scale metabolic model of Bacteroides sp. 3_1_40A: 67 reactions and 37 genes.

- 2,3-cyclic UMP(1-) + H2O => 3-UMP(2-) + H+ in the cytosol. 2,3-Cyclic UMP 3-nucleotidohydrolase, encoded by 469593.3.peg.3998 or 469593.3.peg.4196.
- 2,3-Cyclic CMP + H2O => 3-cmp + H+ in the cytosol. 2,3-Cyclic CMP 3-nucleotidohydrolase, encoded by 469593.3.peg.3998 or 469593.3.peg.4196.
- 2,3-Cyclic AMP + H2O => 3-AMP(2-) + H+ in the cytosol. 2,3-Cyclic AMP 3-nucleotidohydrolase, encoded by 469593.3.peg.3998 or 469593.3.peg.4196.
- 2,3-Cyclic GMP + H2O => 3-GMP + H+ in the cytosol. 2,3-Cyclic GMP 3-nucleotidohydrolase, encoded by 469593.3.peg.3998 or 469593.3.peg.4196.
- AMP + ATP <=> 2 ADP in the cytosol. Adenylate Kinase (EC 2.7.4.3), encoded by 469593.3.peg.4711 or 469593.3.peg.4712.
- AMP + GTP <=> ADP + GDP in the cytosol. Adentylate Kinase (GTP) (EC 2.7.4.10, 2.7.4.4), encoded by 469593.3.peg.4711 or 469593.3.peg.4712.
- ADPribose + H2O => AMP + 2 H+ + alpha-D-Ribose 5-phosphate in the cytosol. ADPribose Diphosphatase (EC 3.6.1.13), encoded by 469593.3.peg.1034.
- Adenylylselenate + ATP => 3-Phosphoadenylylselenate + ADP + H+ in the cytosol. Adenylyl-Selenate Kinase (EC 2.7.1.25), encoded by 469593.3.peg.2688.
- L-aspartate(1-) + GTP + IMP => N6-(1,2-Dicarboxyethyl)-AMP + GDP + 2 H+ + phosphate in the cytosol. Adenylosuccinate Synthase (EC 6.3.4.4), encoded by 469593.3.peg.4121.
- AMP + H2O => Adenine + alpha-D-Ribose 5-phosphate in the cytosol. AMP nucleosidase (EC 3.2.2.4), encoded by 469593.3.peg.1095.
- Adenosine + phosphate <=> Adenine + alpha-D-Ribose 1-phosphate in the cytosol. Purine-Nucleoside Phosphorylase (Adenosine) (EC 2.4.2.1), encoded by 469593.3.peg.1876 or 469593.3.peg.6.
- phosphate + xanthosine <=> alpha-D-Ribose 1-phosphate + Xanthine in the cytosol. Purine-Nucleoside Phosphorylase (Xanthosine) (EC 2.4.2.-, 2.4.2.1), encoded by 469593.3.peg.1876 or 469593.3.peg.6.
- H2O + adenosine 3,5-bismonophosphate(4-) => AMP + phosphate in the cytosol. 3, 5-Bisphosphate Nucleotidase (EC 3.1.3.7, 3.1.3.97), encoded by 469593.3.peg.2686.
- ATP + Cytidine => ADP + CMP + H+ in the cytosol. ATPcytidine 5-Phosphotransferase (EC 2.7.1.213, 2.7.1.48), encoded by 469593.3.peg.2437 or 469593.3.peg.576.
- Cytidine + GTP => CMP + GDP + H+ in the cytosol. cytidine kinase (GTP) (EC 2.7.1.213, 2.7.1.48), encoded by 469593.3.peg.2437 or 469593.3.peg.576.
- ATP + CMP <=> ADP + CDP in the cytosol. Cytidylate Kinase (CMP) (EC 2.7.4.14, 2.7.4.25), encoded by 469593.3.peg.2701 or 469593.3.peg.4464.
- AMP + CTP <=> ADP + CDP in the cytosol. adenylate kinase (CTP), encoded by 469593.3.peg.4711 or 469593.3.peg.4712.
- ATP + CDP <=> ADP + CTP in the cytosol. Nucleoside-Diphosphate Kinase (ATP:CDP) (EC 2.7.4.6), encoded by 469593.3.peg.471.
- CTP + Reduced thioredoxin => dCTP + H2O + Oxidized thioredoxin in the cytosol. ribonucleoside-triphosphate reductase (CTP) (EC 1.17.4.2), encoded by 469593.3.peg.4683.
- AMP + dCTP <=> ADP + dCDP in the cytosol. adenylate kinase (dCTP), encoded by 469593.3.peg.4711 or 469593.3.peg.4712.
- ATP + dCMP <=> ADP + dCDP in the cytosol. Cytidylate Kinase (dCMP) (EC 2.7.4.13, 2.7.4.14, 2.7.4.25), encoded by 469593.3.peg.2701 or 469593.3.peg.4464.
- ATP + dCDP <=> ADP + dCTP in the cytosol. Nucleoside-Diphosphate Kinase (ATP:dCDP) (EC 2.7.4.6), encoded by 469593.3.peg.471.
- CDP + Reduced thioredoxin => dCDP + H2O + Oxidized thioredoxin in the cytosol. Ribonucleoside-Diphosphate Reductase (CDP) (EC 1.17.4.1), encoded by 469593.3.peg.1552 and 469593.3.peg.1553.
- ATP + dGMP <=> ADP + dGDP in the cytosol. Deoxyguanylate Kinase (dGMP:ATP) (EC 2.7.4.12, 2.7.4.13, 2.7.4.8), encoded by 469593.3.peg.4672.
- AMP + dGTP <=> ADP + dGDP in the cytosol. adenylate kinase (dGTP), encoded by 469593.3.peg.4711 or 469593.3.peg.4712.
- ATP + dGDP <=> ADP + dGTP in the cytosol. Nucleoside-Diphosphate Kinase (ATP:dGDP) (EC 2.7.4.6), encoded by 469593.3.peg.471.
- dGTP + H2O => Deoxyguanosine + triphosphate(5-) in the cytosol. Nucleoside triphosphate tripolyhydrolase (EC 3.1.5.1), encoded by 469593.3.peg.3778 or 469593.3.peg.593.
- AMP + triphosphate(5-) <=> ADP + Diphosphate in the cytosol. adenylate kinase (Inorganic triphosphate) (EC 2.7.4.3), encoded by 469593.3.peg.4711 and 469593.3.peg.4712.
- ATP + Deoxyuridine => ADP + dUMP + H+ in the cytosol. Deoxyuridine Kinase (ATP:Deoxyuridine) (EC 2.7.1.145, 2.7.1.21), encoded by 469593.3.peg.3914.
- dUMP + 5,10-Methylenetetrahydrofolate => 7,8-Dihydrofolate + dTMP in the cytosol. Thymidylate Synthase (EC 2.1.1.45), encoded by 469593.3.peg.353 or 469593.3.peg.3637 or 469593.3.peg.4476.
- ATP + dTMP => ADP + dTDP in the cytosol. DTMP Kinase (EC 2.7.4.12, 2.7.4.13, 2.7.4.9), no gene assigned.
- AMP + dTTP <=> ADP + dTDP in the cytosol. adenylate kinase (dTTP), encoded by 469593.3.peg.4711 or 469593.3.peg.4712.
- ATP + dTDP <=> ADP + dTTP in the cytosol. Nucleoside-Diphosphate Kinase (ATP:dTDP) (EC 2.7.4.6), encoded by 469593.3.peg.471.
- ATP + dUMP <=> ADP + dUDP in the cytosol. ATP:dUMP Phosphotransferase, encoded by 469593.3.peg.3943.
- AMP + dUTP <=> ADP + dUDP in the cytosol. adenylate kinase (dUTP), encoded by 469593.3.peg.4711 or 469593.3.peg.4712.
- ATP + dUDP <=> ADP + dUTP in the cytosol. Nucleoside-Diphosphate Kinase (ATP:dUDP) (EC 2.7.4.6), encoded by 469593.3.peg.471.
- Deoxyuridine + phosphate <=> 2-Deoxy-D-ribose 1-phosphate + uracil in the cytosol. Deoxyuridine Phosphorylase (EC 2.4.2.1, 2.4.2.2, 2.4.2.3), encoded by 469593.3.peg.1876 or 469593.3.peg.6.
- H2O + IMP + NAD+ => H+ + NADH + Xanthosine 5-phosphate in the cytosol. IMP Dehydrogenase (EC 1.1.1.205), encoded by 469593.3.peg.2678.
- ATP + L-glutamine + H2O + Xanthosine 5-phosphate => AMP + L-glutamate(1-) + GMP + 2 H+ + Diphosphate in the cytosol. GMP Synthase (EC 6.3.5.2), encoded by 469593.3.peg.2018 or 469593.3.peg.2019.
- ATP + GMP <=> ADP + GDP in the cytosol. Guanylate Kinase (GMP:ATP) (EC 2.7.4.8), encoded by 469593.3.peg.4672.
- dATP + GMP <=> dADP + GDP in the cytosol. guanylate kinase (GMPdATP) (EC 2.7.4.8), encoded by 469593.3.peg.4672.
- AMP + dATP <=> ADP + dADP in the cytosol. adenylate kinase (dATP), encoded by 469593.3.peg.4711 or 469593.3.peg.4712.
- ATP + dADP <=> ADP + dATP in the cytosol. Nucleoside-Diphosphate Kinase (ATP:dADP) (EC 2.7.4.6), encoded by 469593.3.peg.471.
- ATP + dAMP(2-) <=> ADP + dADP in the cytosol. ATP:AMP Phosphotransferase Ec:2.7.4.11, encoded by 469593.3.peg.4711 and 469593.3.peg.4712.
- GMP + H2O => Guanosine + phosphate in the cytosol. 5-Nucleotidase (GMP) (EC 3.1.3.5), encoded by (469593.3.peg.3724 and 469593.3.peg.3725 and 469593.3.peg.3726) or 469593.3.peg.3998.
- H2O + Xanthosine 5-phosphate => phosphate + xanthosine in the cytosol. 5-Nucleotidase (XMP) (EC 3.1.3.5), encoded by (469593.3.peg.3724 and 469593.3.peg.3725 and 469593.3.peg.3726) or 469593.3.peg.3998.
- ATP + GDP <=> ADP + GTP in the cytosol. Nucleoside-Diphosphate Kinase (ATP:GDP) (EC 2.7.4.6), encoded by 469593.3.peg.471.
- ATP + UDP <=> ADP + UTP in the cytosol. Nucleoside-Diphosphate Kinase (ATP:UDP) (EC 2.7.4.6), encoded by 469593.3.peg.471.
- ATP + Ammonium + UTP => ADP + CTP + 2 H+ + phosphate in the cytosol. CTP Synthase (NH3) (EC 6.3.4.2), encoded by 469593.3.peg.1137.
- Cytidine + UTP => CMP + H+ + UDP in the cytosol. UTPcytidine 5-phosphotransferase, encoded by 469593.3.peg.2437 or 469593.3.peg.576.
- Reduced thioredoxin + UTP => dUTP + H2O + Oxidized thioredoxin in the cytosol. ribonucleoside-triphosphate reductase (UTP) (EC 1.17.4.2), encoded by 469593.3.peg.4683.
- AMP + UTP <=> ADP + UDP in the cytosol. Uridine triphosphate:AMP phosphotransferase, encoded by 469593.3.peg.4711 or 469593.3.peg.4712.
- dAMP(2-) + H2O => 2-deoxyadenosine + phosphate in the cytosol. 5-Nucleotidase (dAMP) (EC 3.1.3.5, 3.1.3.89), encoded by (469593.3.peg.3724 and 469593.3.peg.3725 and 469593.3.peg.3726) or 469593.3.peg.3998.
- AMP + H2O => Adenosine + phosphate in the cytosol. 5-Nucleotidase (AMP) (EC 3.1.3.5), encoded by (469593.3.peg.3724 and 469593.3.peg.3725 and 469593.3.peg.3726) or 469593.3.peg.3998.
- dGMP + H2O => Deoxyguanosine + phosphate in the cytosol. 5-Nucleotidase (dGMP) (EC 3.1.3.5, 3.1.3.89), encoded by (469593.3.peg.3724 and 469593.3.peg.3725 and 469593.3.peg.3726) or 469593.3.peg.3998.
- H2O + Guanosine 3,5-bis(diphosphate) => GDP + Diphosphate in the cytosol. guanosine-3,5-bis(diphosphate) 3-diphosphatase (EC 3.1.7.2), encoded by 469593.3.peg.4797.
- ADP + Reduced thioredoxin => dADP + H2O + Oxidized thioredoxin in the cytosol. Ribonucleoside-Diphosphate Reductase (ADP) (EC 1.17.4.1), encoded by 469593.3.peg.1552 and 469593.3.peg.1553.
- GDP + Reduced thioredoxin => dGDP + H2O + Oxidized thioredoxin in the cytosol. Ribonucleoside-Diphosphate Reductase (GDP) (EC 1.17.4.1), encoded by 469593.3.peg.1552 and 469593.3.peg.1553.
- Reduced thioredoxin + UDP => dUDP + H2O + Oxidized thioredoxin in the cytosol. Ribonucleoside-Diphosphate Reductase (UDP) (EC 1.17.4.1), encoded by 469593.3.peg.1552 and 469593.3.peg.1553.
- ATP + Reduced thioredoxin => dATP + H2O + Oxidized thioredoxin in the cytosol. ribonucleoside-triphosphate reductase (ATP) (EC 1.17.4.2), encoded by 469593.3.peg.4683.
- GTP + Reduced thioredoxin => dGTP + H2O + Oxidized thioredoxin in the cytosol. ribonucleoside-triphosphate reductase (GTP) (EC 1.17.4.2), encoded by 469593.3.peg.4683.
- ATP + H+ + sulfate => 5-adenylyl sulfate(2-) + Diphosphate in the cytosol. Sulfate Adenylyltransferase (EC 2.7.7.4), encoded by 469593.3.peg.2689 and 469593.3.peg.2690.
- 5-adenylyl sulfate(2-) + ATP => ADP + H+ + Phosphoadenosine phosphosulfate in the cytosol. Adenylyl-Sulfate Kinase (EC 2.7.1.25), encoded by 469593.3.peg.2688.
- ATP + Thymidine => ADP + dTMP + H+ in the cytosol. Thymidine Kinase (ATP:Thymidine) (EC 2.7.1.145, 2.7.1.21), encoded by 469593.3.peg.3914.
- ATP + UMP <=> ADP + UDP in the cytosol. UMP Kinase (EC 2.7.4.14, 2.7.4.22, 2.7.4.4), encoded by 469593.3.peg.3943.
- Cytidine + ITP(3-) => CMP + H+ + IDP(3-) in the cytosol. ITPcytidine 5-phosphotransferase, encoded by 469593.3.peg.2701 or 469593.3.peg.4464.
- ATP + IDP(3-) <=> ADP + ITP(3-) in the cytosol. Nucleoside-Diphosphate Kinase (ATP:IDP) (EC 2.7.4.6), encoded by 469593.3.peg.471.

Genes: 469593.3.peg.3998, 469593.3.peg.4196, 469593.3.peg.4711, 469593.3.peg.4712, 469593.3.peg.1034, 469593.3.peg.2688, 469593.3.peg.4121, 469593.3.peg.1095, 469593.3.peg.2686, 469593.3.peg.1137, 469593.3.peg.2437, 469593.3.peg.576, 469593.3.peg.2701, 469593.3.peg.4464, 469593.3.peg.4672, 469593.3.peg.3914, 469593.3.peg.1876, 469593.3.peg.6, 469593.3.peg.2018, 469593.3.peg.2019, 469593.3.peg.2678, 469593.3.peg.471, 469593.3.peg.3724, 469593.3.peg.3725, 469593.3.peg.3726, 469593.3.peg.3778, 469593.3.peg.593, 469593.3.peg.4797, 469593.3.peg.1552, 469593.3.peg.1553, 469593.3.peg.4683, 469593.3.peg.2689, 469593.3.peg.2690, 469593.3.peg.353, 469593.3.peg.3637, 469593.3.peg.4476, 469593.3.peg.3943

Subsystem: Nucleotide interconversion